One subsystem of 374_genome (pavan-kumar-s/community_modelling), a genome-scale metabolic model of an organism or community that the file does not name: 11 reactions and 1 gene.

1. 4-hydroxybenzaldehyde:NAD+ oxidoreductase, EC 1.2.1.28
   H2O + NAD + p-Hydroxybenzaldehyde <=> 2 H+ + NADH + 4-Hydroxybenzoate  (cytosol)
   Genes: NODE_2_489650_488361

2. 4-Hydroxybenzaldehyde:NADP+ oxidoreductase, EC 1.2.1.7
   H2O + NADP + p-Hydroxybenzaldehyde <=> 2 H+ + NADPH + 4-Hydroxybenzoate  (cytosol)
   Genes: NODE_2_489650_488361

3. Benzaldehyde:NAD+ oxidoreductase, EC 1.2.1.28
   H2O + NAD + Benzaldehyde <=> 2 H+ + NADH + Benzoate  (cytosol)
   Genes: NODE_2_489650_488361

4. benzaldehyde:NADP+ oxidoreductase, EC 1.2.1.7
   H2O + NADP + Benzaldehyde <=> 2 H+ + NADPH + Benzoate  (cytosol)
   Genes: NODE_2_489650_488361

5. p-Methylbenzaldehyde:NADP+ oxidoreductase, EC 1.2.1.7
   H2O + NADP + p-Tolualdehyde <=> 2 H+ + NADPH + Toluate  (cytosol)
   Genes: NODE_2_489650_488361

6. Benzaldehyde dehydrogenase, EC 1.2.1.7
   H2O + NAD + p-Tolualdehyde <=> 2 H+ + NADH + Toluate  (cytosol)
   Genes: NODE_2_489650_488361

7. rxn03934, EC 1.2.1.7
   H2O + NADP + o-Tolualdehyde <=> 2 H+ + NADPH + o-Toluate  (cytosol)
   Genes: NODE_2_489650_488361

8. rxn03935, EC 1.2.1.7
   H2O + NADP + m-Tolualdehyde <=> 2 H+ + NADPH + m-toluate  (cytosol)
   Genes: NODE_2_489650_488361

9. Benzaldehyde dehydrogenase, EC 1.2.1.7
   H2O + NAD + m-Tolualdehyde <=> 2 H+ + NADH + m-toluate  (cytosol)
   Genes: NODE_2_489650_488361

10. 3-hydroxybenzaldehyde:NADP+ oxidoreductase, EC 1.2.1.7
   H2O + NADP + 3-Hydroxybenzaldehyde <=> 2 H+ + NADPH + 3-Hydroxybenzoate  (cytosol)
   Genes: NODE_2_489650_488361

11. 3-hydroxybenzaldehyde:NAD+ oxidoreductase, EC 1.2.1.28
   H2O + NAD + 3-Hydroxybenzaldehyde <=> 2 H+ + NADH + 3-Hydroxybenzoate  (cytosol)
   Genes: NODE_2_489650_488361

Subsystem: mandelate degradation I